superpathway of acetyl-CoA biosynthesis in Sorghum bicolor
Subsystem of Sorghum_bicolor_SEED_model (dengxiao01/model_contorl), a genome-scale metabolic model of Sorghum bicolor. It holds 5 reactions and 6 genes.
The model file names no subsystems; reactions are grouped by the subsystem or pathway that their identifiers have in BiGG, VMH, KEGG or MetaCyc, so a group may be only a fragment of its pathway.

1. RXN0-1132 (rxn25977_n0), EC 1.8.1.4
   NAD + Pyruvate-dehydrogenase-dihydrolipoate <=> NADH + H+ + Pyruvate-dehydrogenase-lipoate  (nucleus_0)
   Genes: Sobic.009G052200.1 or Sobic.003G155300.1

2. dihydrolipoyl acetyltransferase d0 (rxn25978_d0), EC 2.3.1.12
   CoA + Pyruvate-dehydrogenase-acetylDHlipoyl => Acetyl-CoA + Pyruvate-dehydrogenase-dihydrolipoate  (stroma_0)
   Genes: Sobic.008G059900.1 or Sobic.004G093600.1 or Sobic.002G197500.1 or Sobic.007G134800.1

3. RXN0-1132 (rxn25977_d0), EC 1.8.1.4
   NAD + Pyruvate-dehydrogenase-dihydrolipoate <=> NADH + H+ + Pyruvate-dehydrogenase-lipoate  (stroma_0)
   Genes: Sobic.009G052200.1 or Sobic.003G155300.1

4. dihydrolipoyl acetyltransferase m0 (rxn25978_m0), EC 2.3.1.12
   CoA + Pyruvate-dehydrogenase-acetylDHlipoyl => Acetyl-CoA + Pyruvate-dehydrogenase-dihydrolipoate  (mitochondria_0)
   Genes: Sobic.008G059900.1 or Sobic.004G093600.1 or Sobic.002G197500.1 or Sobic.007G134800.1

5. RXN0-1132 (rxn25977_m0), EC 1.8.1.4
   NAD + Pyruvate-dehydrogenase-dihydrolipoate <=> NADH + H+ + Pyruvate-dehydrogenase-lipoate  (mitochondria_0)
   Genes: Sobic.009G052200.1 or Sobic.003G155300.1